Cardiolipin Biosynthesis CL(a-13:0/a-21:0/i-19:0/a-21:0)[rac] (PW579132)

Organism: Bos taurus
Category: Metabolic
Propagated by homology from PW375462

Description:
Cardiolipin (CL) is an important component of the inner mitochondrial membrane where it constitutes about 20% of the total lipid composition. It is essential for the optimal function of numerous enzymes that are involved in mitochondrial energy metabolism (Wikipedia). Cardiolipin biosynthesis occurs mainly in the mitochondria, but there also exists an alternative synthesis route for CDP-diacylglycerol that takes place in the endoplasmic reticulum. This second route may supplement this pathway. All membrane-localized enzymes are coloured dark green in the image. First, dihydroxyacetone phosphate (or glycerone phosphate) from glycolysis is used by the cytosolic enzyme glycerol-3-phosphate dehydrogenase [NAD(+)] to synthesize sn-glycerol 3-phosphate. Second, the mitochondrial outer membrane enzyme glycerol-3-phosphate acyltransferase esterifies an acyl-group to the sn-1 position of sn-glycerol 3-phosphate to form 1-acyl-sn-glycerol 3-phosphate (lysophosphatidic acid or LPA). Third, the enzyme 1-acyl-sn-glycerol-3-phosphate acyltransferase converts LPA into phosphatidic acid (PA or 1,2-diacyl-sn-glycerol 3-phosphate) by esterifying an acyl-group to the sn-2 position of the glycerol backbone. PA is then transferred to the inner mitochondrial membrane to continue cardiolipin synthesis. Fourth, magnesium-dependent phosphatidate cytidylyltransferase catalyzes the conversion of PA into CDP-diacylglycerol. Fifth, CDP-diacylglycerol--glycerol-3-phosphate 3-phosphatidyltransferase synthesizes phosphatidylglycerophosphate (PGP). Sixth, phosphatidylglycerophosphatase and protein-tyrosine phosphatase dephosphorylates PGP to form phosphatidylglycerol (PG). Last, cardiolipin synthase catalyzes the synthesis of cardiolipin by transferring a phosphatidyl group from a second CDP-diacylglycerol to PG. It requires a divalent metal cation cofactor.

Proteins:
Glycerol-3-phosphate dehydrogenase [NAD(+)], cytoplasmic (GPD1, Q5EA88); Glycerol-3-phosphate dehydrogenase [NAD(+)], cytoplasmic (GPD1, Q2HJE6); Phosphatidate cytidylyltransferase 2 (CDS2, A0JNC1); CDP-diacylglycerol--glycerol-3-phosphate 3-phosphatidyltransferase, mitochondrial (PGS1, Q2KJ28); Glycerol-3-phosphate acyltransferase; 1-Acyl-sn-glycerol-3-phosphate acyltransferase epsilon; Phosphatidylglycerophosphatase and protein-tyrosine phosphatase 1; Cardiolipin synthase

Genes in the diagram:
GPAM, AGPAT4, PTPMT1, CRLS1

Metabolites:
Anteisoheneicosanoyl-CoA; Anteisotridecanoyl-CoA; CDP-DG(a-13:0/a-21:0); CDP-DG(i-19:0/a-21:0); Coenzyme A; Cytidine monophosphate; Cytidine triphosphate; Dihydroxyacetone phosphate; Glycerol 3-phosphate; Hydrogen Ion; LysoPA(a-13:0/0:0); NAD; NADH; PA(a-13:0/a-21:0); PG(16:0/16:0); PGP(a-13:0/a-21:0); Phosphate; Pyrophosphate; Water

Reactions among these elements:
1. Dihydroxyacetone phosphate + NADH => Glycerol 3-phosphate + NAD; catalysed by Glycerol-3-phosphate dehydrogenase [NAD(+)], cytoplasmic (GPD1)
2. Anteisotridecanoyl-CoA + Glycerol 3-phosphate => Coenzyme A + LysoPA(a-13:0/0:0); catalysed by Glycerol-3-phosphate acyltransferase
3. LysoPA(a-13:0/0:0) + Anteisoheneicosanoyl-CoA => PA(a-13:0/a-21:0) + Coenzyme A; catalysed by 1-Acyl-sn-glycerol-3-phosphate acyltransferase epsilon
4. Cytidine triphosphate + PA(a-13:0/a-21:0) => Pyrophosphate + CDP-DG(a-13:0/a-21:0); catalysed by Phosphatidate cytidylyltransferase 2
5. CDP-DG(a-13:0/a-21:0) + Glycerol 3-phosphate => PGP(a-13:0/a-21:0) + Cytidine monophosphate; catalysed by CDP-diacylglycerol--glycerol-3-phosphate 3-phosphatidyltransferase, mitochondrial